Pyruvate metabolism in an organism or community that the file does not name
Subsystem of JX_bin_29_pep (JianfengLiu1/Biohydrogen_GEMs_iMeta), a genome-scale metabolic model of an organism or community that the file does not name. It holds 9 reactions and 5 genes.
The model file names no subsystems; reactions are grouped by the subsystem or pathway that their identifiers have in BiGG, VMH, KEGG or MetaCyc, so a group may be only a fragment of its pathway.

reaction | equation | compartment | EC | gene rule | PMID
Acetate kinase | Acetate + ATP <=> Acetyl phosphate + ADP | cytosol | 2.7.2.1, 2.7.2.15 | JX_bin_29_GM000792 | -
Alcohol dehydrogenase (L-lactaldehyde) | L-Lactaldehyde + NAD+ <=> H+ + Methylglyoxal + NADH | cytosol | 1.1.1.21, 1.1.1.6, 1.1.1.78 | - | -
PANO | H2O + Methylglyoxal + NAD+ => 2 H+ + NADH + Pyruvate | cytosol | - | JX_bin_29_GM000322 | -
Pyruvate formate lyase | CoA + Pyruvate => Acetyl-CoA + Formate | cytosol | 2.3.1.54 | - | -
Acetaldehyde dehydrogenase (acetylating) | Acetaldehyde + CoA + NAD+ <=> Acetyl-CoA + H+ + NADH | cytosol | 1.2.1.10 | JX_bin_29_GM000323 | -
Succinyl-CoA:acetate CoA transferase | Acetate + Succinyl-CoA <=> Succinate + Acetyl-CoA | cytosol | 2.8.3.18 | - | -
Sodium transport out via ABC system | ATP [cytosol] + H2O [cytosol] + Sodium [cytosol] => ADP [cytosol] + H+ [cytosol] + Sodium [extracellular space] + Phosphate [cytosol] | several | 3.6.3.15, 3.6.3.7 | JX_bin_29_GM000062 or JX_bin_29_GM000939 | -
Alcohol dehydrogenase  reverse rxn  acetaldehyde   ethanol | Acetaldehyde + H+ + NADH <=> Ethanol + NAD+ | cytosol | 1.1.1.1, 1.1.1.71 | JX_bin_29_GM000323 | -
Alcohol dehydrogenase (ethanol) | Ethanol + NAD+ <=> Acetaldehyde + H+ + NADH | cytosol | 1.1.1.1, 1.1.1.71 | JX_bin_29_GM000323 | -

Genes: JX_bin_29_GM000323, JX_bin_29_GM000792, JX_bin_29_GM000062, JX_bin_29_GM000939, JX_bin_29_GM000322